Organism: Mus musculus
Category: Metabolic

## Summary
A triglyceride (TG, triacylglycerol, TAG, or triacylglyceride) is an ester derived from glycerol and three fatty acids. Triglycerides are the main constituents of body fat in humans and other animals, as well as vegetable fat. They are also present in the blood to enable the bidirectional transference of adipose fat and blood glucose from the liver, and are a major component of human skin oils (Wikipedia). De novo biosynthesis of triglycerides is also known as the phosphatidic acid pathway, and it is mainly associated with the liver and adipose tissue. All membrane-localized enzymes are coloured dark green in the image. First, dihydroxyacetone phosphate (or glycerone phosphate) from glycolysis is used by the cytosolic enzyme glycerol-3-phosphate dehydrogenase [NAD(+)] to synthesize sn-glycerol 3-phosphate. Second, the mitochondrial outer membrane enzyme glycerol-3-phosphate acyltransferase esterifies an acyl-group to the sn-1 position of sn-glycerol 3-phosphate to form 1-acyl-sn-glycerol 3-phosphate (lysophosphatidic acid or LPA). The next three steps are localized to the endoplasmic reticulum membrane. The enzyme 1-acyl-sn-glycerol-3-phosphate acyltransferase converts LPA into phosphatidic acid (1,2-diacyl-sn-glycerol 3-phosphate) by esterifying an acyl-group to the sn-2 position of the glycerol backbone. Next, magnesium-dependent phosphatidate phosphatase catalyzes the conversion of phosphatidic acid into diacylglycerol. Last, the enzyme diacylglycerol O-acyltransferase synthesizes triacylglycerol from diacylglycerol and a fatty acyl-CoA.

## Proteins
Diacylglycerol O-acyltransferase 1 (Dgat1, Q9Z2A7); Glycerol-3-phosphate acyltransferase 1, mitochondrial (Gpam, Q61586); Phosphatidate phosphatase LPIN1 (Lpin1, Q91ZP3); 1-acyl-sn-glycerol-3-phosphate acyltransferase beta (Agpat2, Q8K3K7); Glycerol-3-phosphate dehydrogenase [NAD(+)], cytoplasmic (Gpd1, P13707)

## Metabolites
Anteisopentadecanoyl-CoA; Coenzyme A; DG(22:0/a-15:0/0:0); Dihydroxyacetone phosphate; Docosanoyl-CoA; Glycerol 3-phosphate; Hydrogen Ion; LPA(22:0/0:0); NAD; NADH; PA(22:0/a-15:0); Phosphate; TG(22:0/a-15:0/a-15:0); Water

## Steps
1. NADH + Dihydroxyacetone phosphate + Hydrogen Ion => NAD + Glycerol 3-phosphate; catalyst: Glycerol-3-phosphate dehydrogenase [NAD(+)], cytoplasmic (Gpd1)
2. Docosanoyl-CoA + Glycerol 3-phosphate => Coenzyme A + LPA(22:0/0:0); catalyst: Glycerol-3-phosphate acyltransferase 1, mitochondrial (Gpam)
3. Transport: LPA(22:0/0:0) [Mitochondrial Outer Membrane] => LPA(22:0/0:0) [Endoplasmic Reticulum Membrane]
4. Anteisopentadecanoyl-CoA + LPA(22:0/0:0) => Coenzyme A + PA(22:0/a-15:0); catalyst: 1-acyl-sn-glycerol-3-phosphate acyltransferase beta (Agpat2)
5. Water + PA(22:0/a-15:0) => DG(22:0/a-15:0/0:0) + Phosphate; catalyst: Phosphatidate phosphatase LPIN1 (Lpin1)
6. Anteisopentadecanoyl-CoA + DG(22:0/a-15:0/0:0) => Coenzyme A + TG(22:0/a-15:0/a-15:0); catalyst: Diacylglycerol O-acyltransferase 1 (Dgat1)

## Linked pathways
Glycolysis via Dihydroxyacetone phosphate

Pathway: De Novo Triacylglycerol Biosynthesis TG(22:0/a-15:0/a-15:0) (SMP0102618, PW103658)